mbry_add_from_modelseed_1 (xinlia/BuildGEM): Benzoate degradation
Organism: Methylocystis bryophila
4 reactions.
The model file names no subsystems; reactions are grouped by the subsystem or pathway that their identifiers have in BiGG, VMH, KEGG or MetaCyc, so a group may be only a fragment of its pathway.

1. 4-Carboxymuconolactone carboxy-lyase, EC 4.1.1.44
   4-Carboxymuconolactone + H+ <=> 3-oxoadipate-enol-lactone + CO2  (cytosol)

2. (S)-3-Hydroxybutanoyl-CoA:NADP+ oxidoreductase, EC 1.1.1.157
   NADP + (S)-3-Hydroxybutyryl-CoA => NADPH + H+ + Acetoacetyl-CoA  (cytosol)

3. 4-oxalocrotonate tautomerase, EC 5.3.2.-, 5.3.2.6
   2-Hydroxymuconate => 4-Oxalocrotonate  (cytosol)

4. 3-hydroxypimeloyl-CoA:NAD+ oxidoreductase, EC 1.1.1.259
   3-Hydroxypimelyl-CoA + NAD => 3-Ketopimelyl-CoA + NADH + H+  (cytosol)